Alanine and aspartate metabolism in Cutibacterium acnes C1
Subsystem of AGORA2 Cutibacterium acnes C1, a genome-scale metabolic model of Cutibacterium acnes C1, version 2.01. It holds 12 reactions and 15 genes.

1. L-alanine dehydrogenase, EC 1.4.1.1
   L-alanine + H2O + NAD+ -> H+ + NADH + Ammonium + Pyruvate  (cytosol)
   Genes: 1234380.3.2401.peg or 1234380.3.2411.peg

2. D-alanine aminotransferase
   L-glutamate + Pyruvate <-> 2-Oxoglutarate + D-alanine  (cytosol)

3. Aspartate Transaminase, EC 2.6.1.1
   2-Oxoglutarate + L-aspartate <-> L-glutamate + Oxaloacetate  (cytosol)
   Genes: 1234380.3.951.peg or 1234380.3.952.peg

4. D-alanine--D-alanine ligase (EC 6.3.2.4)
   2 D-alanine + ATP -> ADP + D-Alanyl-D-alanine + H+ + phosphate  (cytosol)

5. Alanine Racemase, EC 5.1.1.1
   L-alanine <-> D-alanine  (cytosol)
   Genes: 1234380.3.2423.peg

6. N-Acetyl-L-Aspartate Amidohydrolase, EC 3.5.1.15
   N-acetyl-L-aspartate(2-) + H2O -> Acetate + L-aspartate  (cytosol)
   Genes: WP_015011516.1 or PAC1_RS05125

7. Argininosuccinate Synthase, EC 6.3.4.5
   L-aspartate + ATP + L-citrulline -> AMP + N(omega)-(L-Arginino)succinate + H+ + Diphosphate  (cytosol)
   Genes: 1234380.3.2323_23.peg

8. Argininosuccinate Lyase, EC 4.3.2.1
   N(omega)-(L-Arginino)succinate <-> L-arginine + Fumarate  (cytosol)
   Genes: 1234380.3.1463_26.peg or 1234380.3.2115_25.peg

9. Asparagine Synthase (Glutamine-Hydrolysing), EC 6.3.5.4
   L-aspartate + ATP + L-glutamine + H2O -> AMP + L-asparagine + L-glutamate + H+ + Diphosphate  (cytosol)

10. L-Asparagine:hydroxylamine gamma-aspartyltransferase
   L-asparagine + H+ + Hydroxylamine <-> L-Aspartylhydroxamate + Ammonium  (cytosol)
   Genes: WP_032496889.1 or WP_002516561.1

11. L-Asparagine Amidohydrolase / Cyanoamino Acid Metabolism / Nitrogen Metabolism Ec:3.5.1.1 Ec:3.5.1.38
   L-asparagine + H2O -> L-aspartate + Ammonium  (cytosol)
   Genes: 1234380.3.390_16.peg

12. L-aspartase, EC 4.3.1.1
   L-aspartate -> Fumarate + Ammonium  (cytosol)
   Genes: WP_008598552.1 or PAC1_RS00480